One subsystem of Results_151012_glucose_0.25_iMM904_NADcorrected_1127_FTHFLm_g_m_n_c (tlawrence3/Tasmanian-Devil), a genome-scale metabolic model of Saccharomyces cerevisiae S288C: 8 reactions and 10 genes.
The model file names no subsystems; reactions are grouped by the subsystem or pathway that their identifiers have in BiGG, VMH, KEGG or MetaCyc, so a group may be only a fragment of its pathway.

1. Diacylglycerol cholinephosphotransferase  yeast specific
   1 2 Diacylglycerol yeast specific + CDPcholine → CMP + Phosphatidylcholine yeast specific  (cytosol)
   Genes: CPT1 [YNL130C] or EPT1 [YHR123W]

2. Diacylglycerol pyrophosphate phosphatase  yeast specific
   Phosphatidate yeast specific → 1 2 Diacylglycerol yeast specific  (cytosol)
   Genes: LPP1 [YDR503C] or DPP1 [YDR284C]

3. CDP Diacylglycerol synthetase  yeast specific
   CMP + Phosphatidate yeast specific ⇌ CDPdiacylglycerol yeast specific  (cytosol)
   Genes: CDS1 [YBR029C]

4. Phosphatidylinositol synthase  yeast specific
   CDPdiacylglycerol yeast specific + myo_Inositol → CMP + phosphatidyl 1D myo inositol yeast specific  (cytosol)
   Genes: PIS1 [YPR113W]

5. Lipid phosphate phosphatase  yeast specific
   diacylglycerol pyrophosphate yeast specific → Phosphatidate yeast specific  (cytosol)
   Genes: DPP1 [YDR284C] or LPP1 [YDR503C]

6. Phosphatidate kinase  yeast specific
   Phosphatidate yeast specific → diacylglycerol pyrophosphate yeast specific  (cytosol)

7. 1 phosphatidylinositol 3 5 bisphosphate 5 phosphatase  yeast specific
   1 Phosphatidyl D myo inositol 3 5 bisphosphate yeast specific → phosphatidyl 1D myo 3 inositol yeast specific  (cytosol)
   Genes: INP52 [YNL106C] or INP53 [YOR109W] or SAC1 [YKL212W]

8. Phosphatidylinositol 3 phosphate 5 kinase  yeast specfic
   phosphatidyl 1D myo 3 inositol yeast specific → 1 Phosphatidyl D myo inositol 3 5 bisphosphate yeast specific  (cytosol)
   Genes: FAB1 [YFR019W]

Subsystem: Phospholipid Biosynthesis